Pathway: Aminobenzoate degradation - Allobosea sp. RAC05
KEGG pathway bos00627
Organism: Allobosea sp. RAC05 (Prokaryotes > Bacteria > Alphaproteobacteria > Allobosea)
Projected from a reference pathway through KEGG orthologs, so not all of it need apply to this organism.
Class: Metabolism > Xenobiotics biodegradation and metabolism

[Reactions]
  Anthranilate => Anthraniloyl-CoA. ATP + Anthranilate + CoA <=> AMP + Diphosphate + Anthraniloyl-CoA (R00982, EC 6.2.1.32). Catalysed by 2-aminobenzoate-CoA ligase: BSY19_2583.
  Anthraniloyl-CoA => 2-Amino-5-oxocyclohex-1-enecarbonyl-CoA. Anthraniloyl-CoA + Oxygen + 2 NADH + 2 H+ <=> 2-Amino-5-oxocyclohex-1-enecarbonyl-CoA + H2O + 2 NAD+ (R03998, EC 1.14.13.40). Catalysed by anthraniloyl-CoA monooxygenase: BSY19_2588.
  Anthraniloyl-CoA => 2-Amino-5-oxocyclohex-1-enecarbonyl-CoA. Anthraniloyl-CoA + Oxygen + 2 NADPH + 2 H+ <=> 2-Amino-5-oxocyclohex-1-enecarbonyl-CoA + H2O + 2 NADP+ (R03999, EC 1.14.13.40). Catalysed by anthraniloyl-CoA monooxygenase: BSY19_2588.
  Vanillate => 3,4-Dihydroxybenzoate. Vanillate + Oxygen + NADH + H+ <=> 3,4-Dihydroxybenzoate + NAD+ + H2O + Formaldehyde (R05274, EC 1.14.13.82). Catalysed by vanillate monooxygenase: BSY19_2758; vanillate monooxygenase ferredoxin subunit: BSY19_2760.
  Phenol => 4-Hydroxybenzoate. 4-Hydroxybenzoate <=> Phenol + CO2 (R01238, EC 4.1.1.61). Catalysed by flavin prenyltransferase: BSY19_1065.
  Crotonoyl-CoA => (S)-3-Hydroxybutanoyl-CoA. (S)-3-Hydroxybutanoyl-CoA <=> Crotonoyl-CoA + H2O (R03026, EC 4.2.1.17). Catalysed by enoyl-CoA hydratase: BSY19_404.
  Benzonitrile => Benzamide. Benzonitrile + H2O <=> Benzamide (R05596, EC 4.2.1.84). Catalysed by nitrile hydratase subunit alpha: nthA (BSY19_44); nitrile hydratase subunit beta: nthB (BSY19_45).
  Benzamide => Benzoate. Benzamide + H2O <=> Benzoate + Ammonia (R05590, EC 3.5.1.4). Catalysed by amidase: BSY19_1926, BSY19_43, BSY19_96.
